One subsystem of I49 (AGStecher/OMM12-Resource), a genome-scale metabolic model of Limosilactobacillus reuteri: 10 reactions and 5 genes.

1. sucrose glucohydrolase, EC 3.2.1.20
   H2O + Sucrose → D-Glucose + D-Fructose  (cytosol)
   Genes: QQR15502_1
   KEGG R00801, R06087; MetaNetX MNXR104638

2. ATP:D-fructose 1-phosphotransferase, EC 2.7.1.3
   ATP + D-Fructose → H+ + ADP + D-fructose-1-phosphate  (cytosol)
   KEGG R00866; MetaNetX MNXR100936

3. D-Fructose 1-phosphate D-glyceraldehyde-3-phosphate-lyase, EC 4.1.2.13, 4.1.2.7
   D-fructose-1-phosphate ⇌ Glycerone-phosphate + D-Glyceraldehyde  (cytosol)
   Genes: QQR15366_1
   KEGG R02568; MetaNetX MNXR99460

4. D-glyceraldehyde-3-phosphate aldose-ketose-isomerase, EC 5.3.1.1
   Glyceraldehyde3-phosphate ⇌ Glycerone-phosphate  (cytosol)
   Genes: QQR15215_1 or QQR15367_1 or QQR15432_1
   KEGG R01015; MetaNetX MNXR104918

5. D-fructose-1,6-bisphosphate D-glyceraldehyde-3-phosphate-lyase (glycerone-phosphate-forming), EC 4.1.2.13, 4.1.2.7
   D-fructose-1,6-bisphosphate ⇌ Glycerone-phosphate + Glyceraldehyde3-phosphate  (cytosol)
   Genes: QQR15366_1
   KEGG R01068; MetaNetX MNXR99459

6. Sedoheptulose 1,7-bisphosphate D-glyceraldehyde-3-phosphate-lyase, EC 4.1.2.13, 4.1.2.7
   Sedoheptulose 1,7-bisphosphate ⇌ Glycerone-phosphate + D-Erythrose4-phosphate  (cytosol)
   Genes: QQR15366_1
   KEGG R01829; MetaNetX MNXR99461

7. beta-D-fructose-1,6-bisphosphate D-glyceraldehyde-3-phosphate-lyase (glycerone-phosphate-forming), EC 4.1.2.13, 4.1.2.7
   1,6-di-O-phosphonato-beta-D-fructofuranose ⇌ Glycerone-phosphate + Glyceraldehyde3-phosphate  (cytosol)
   Genes: QQR15366_1

8. ATP:D-glyceraldehyde 3-phosphotransferase, EC 2.7.1.28
   ATP + D-Glyceraldehyde → H+ + ADP + Glyceraldehyde3-phosphate  (cytosol)
   KEGG R01059; MetaNetX MNXR104940

9. ATP:sedoheptulose 1-phosphotransferase, EC 2.7.1.3
   ATP + Volemulose → ADP + Sedoheptulose 1-phosphate  (cytosol)
   KEGG R03819; MetaNetX MNXR108451

10. ATP:sedoheptulose 1-phosphotransferase, EC 2.7.1.3
   ATP + beta-D-Sedoheptulose → ADP + Sedoheptulose 1-phosphate  (cytosol)

Subsystem: sucrose degradation V (sucrose alpha-glucosidase)